Valine, leucine and isoleucine biosynthesis in Gardnerella vaginalis ATCC 14018 = JCM 11026
Subsystem of 585528.15 (emmamglass/Gardnerella_Pangenome), a genome-scale metabolic model of Gardnerella vaginalis ATCC 14018 = JCM 11026. It holds 3 reactions and 3 genes.
The model file names no subsystems; reactions are grouped by the subsystem or pathway that their identifiers have in BiGG, VMH, KEGG or MetaCyc, so a group may be only a fragment of its pathway.
Identifiers like gvg:HMPREF0421_20226 are KEGG genes, often of other species, which seem to stand in for this genome's matching genes.

1. Valine--Pyruvate Aminotransferase (rxn29946_c), EC 2.6.1.66
   L-Valine + Pyruvate <-> 3-Methyl-2-oxobutanoate + L-Alanine  (cytosol)
   Genes: gvg:HMPREF0421_20226 or gvg:HMPREF0421_20798

2. Acetolactate Synthase (rxn27667_c), EC 2.2.1.6
   Pyruvate + H+ + 2-Oxobutyrate <-> CO2 + 2-Aceto-2-hydroxybutanoate  (cytosol)
   Genes: gvg:HMPREF0421_20896

3. (S)-2-acetolactate pyruvate-lyase (carboxylating) (rxn30334_c), EC 2.2.1.6, 4.1.3.18
   2 Pyruvate + H+ -> CO2 + (2S)-2-hydroxy-2-methyl-3-oxobutanoate  (cytosol)
   Genes: gvg:HMPREF0421_20896

Genes: gvg:HMPREF0421_20226, gvg:HMPREF0421_20798, gvg:HMPREF0421_20896